Synthesis and degradation of ketone bodies in Shewanella baltica (strain OS185)
Subsystem of Path2Models BMID000000141705, a genome-scale metabolic model of Shewanella baltica (strain OS185). It holds 3 reactions and 4 genes.
The model assigns no subsystems; reactions are grouped by the KEGG pathway of their KEGG reaction, so a group may be only a fragment of its pathway. Arrows are two-way because the pipeline did not curate directions.

1. succinyl-CoA:acetoacetate CoA-transferase (MNXR3946_i), EC 2.8.3.5
   acetoacetate + succinyl-CoA(5-) <-> acetoacetyl-CoA(4-) + succinate(2-)  (intracellular)
   Genes: Shew185_2851 or Shew185_2852

2. Acetyl-CoA:acetyl-CoA C-acetyltransferase (MNXR341_i), EC 2.3.1.16, 2.3.1.9
   CoA + acetoacetyl-CoA(4-) <-> 2 acetyl-CoA(4-)  (intracellular)
   Genes: Shew185_1489

3. (S)-3-hydroxy-3-methylglutaryl-CoA acetoacetate-lyase (acetyl-CoA-forming) (MNXR2984_i), EC 4.1.3.4
   acetoacetate + acetyl-CoA(4-) <-> (3S)-3-hydroxy-3-methylglutaryl-CoA(5-)  (intracellular)
   Genes: Shew185_2850